# Cardiolipin Biosynthesis CL(i-13:0/a-25:0/i-12:0/18:2(9Z,11Z)) (SMP0056669, PW057587)

Organism: Homo sapiens
Category: Disease

## Description
Cardiolipin (CL) is an important component of the inner mitochondrial membrane where it constitutes about 20% of the total lipid composition. It is essential for the optimal function of numerous enzymes that are involved in mitochondrial energy metabolism. (Wikipedia) Cardiolipin biosynthesis occurs mainly in the mitochondria, but there also exists an alternative synthesis route for CDP-diacylglycerol that takes place in the endoplasmic reticulum. This second route may supplement this pathway. All membrane-localized enzymes are coloured dark green in the image. First, dihydroxyacetone phosphate (or glycerone phosphate) from glycolysis is used by the cytosolic enzyme glycerol-3-phosphate dehydrogenase [NAD(+)] to synthesize sn-glycerol 3-phosphate. Second, the mitochondrial outer membrane enzyme glycerol-3-phosphate acyltransferase esterifies an acyl-group to the sn-1 position of sn-glycerol 3-phosphate to form 1-acyl-sn-glycerol 3-phosphate (lysophosphatidic acid or LPA). Third, the enzyme 1-acyl-sn-glycerol-3-phosphate acyltransferase converts LPA into phosphatidic acid (PA or 1,2-diacyl-sn-glycerol 3-phosphate) by esterifying an acyl-group to the sn-2 position of the glycerol backbone. PA is then transferred to the inner mitochondrial membrane to continue cardiolipin synthesis. Fourth, magnesium-dependent phosphatidate cytidylyltransferase catalyzes the conversion of PA into CDP-diacylglycerol. Fifth, CDP-diacylglycerol--glycerol-3-phosphate 3-phosphatidyltransferase synthesizes phosphatidylglycerophosphate (PGP). Sixth, phosphatidylglycerophosphatase and protein-tyrosine phosphatase dephosphorylates PGP to form phosphatidylglycerol (PG). Last, cardiolipin synthase catalyzes the synthesis of cardiolipin by transferring a phosphatidyl group from a second CDP-diacylglycerol to PG. It requires a divalent metal cation cofactor. Newly synthesized cardiolipins undergo remodeling, a process carried out by the enzyme tafazzin. A mutated tafazzin gene disrupts this post-synthetic remodeling and causes Barth syndrome (BTHS), an X-linked human disease (PMID: 16973164). BTHS patients seem to lack acyl specificity and consequently, many potential cardiolipin species can exist (PMID: 16226238).

## Reactions
1. NADH + Dihydroxyacetone phosphate + Hydrogen Ion => NAD + Glycerol 3-phosphate; enzyme: Glycerol-3-phosphate dehydrogenase [NAD(+)], cytoplasmic (GPD1)
2. Isotridecanoyl-CoA + Glycerol 3-phosphate => Coenzyme A + LPA(i-13:0/0:0); enzyme: Glycerol-3-phosphate acyltransferase 1, mitochondrial (GPAM)
3. LPA(i-13:0/0:0) + Anteisopentacosanoyl-CoA => Coenzyme A + PA(i-13:0/a-25:0); enzyme: 1-acyl-sn-glycerol-3-phosphate acyltransferase epsilon (AGPAT5)
4. Cytidine triphosphate + PA(i-13:0/a-25:0) => CDP-DG(i-13:0/a-25:0) + Pyrophosphate; enzyme: Phosphatidate cytidylyltransferase 2 (CDS2); EC 2.7.7.41
5. CDP-DG(i-13:0/a-25:0) + Glycerol 3-phosphate => Cytidine monophosphate + PGP(i-13:0/a-25:0); enzyme: CDP-diacylglycerol--glycerol-3-phosphate 3-phosphatidyltransferase, mitochondrial (PGS1); EC 2.7.8.5
6. Water + PGP(i-13:0/a-25:0) => PG(i-13:0/a-25:0) + Phosphate; enzyme: Phosphatidylglycerophosphatase and protein-tyrosine phosphatase 1 (PTPMT1)
7. CDP-DG(i-12:0/18:2(9Z,11Z)) + PG(i-13:0/a-25:0) => Cytidine monophosphate + CL(i-13:0/a-25:0/i-12:0/18:2(9Z,11Z)); enzyme: Cardiolipin synthase (CRLS1)

## Linked pathways
Glycolysis via Dihydroxyacetone phosphate

## Proteins
Phosphatidate cytidylyltransferase 2 (CDS2, O95674); Cardiolipin synthase (CRLS1, Q9UJA2); CDP-diacylglycerol--glycerol-3-phosphate 3-phosphatidyltransferase, mitochondrial (PGS1, Q32NB8); Glycerol-3-phosphate acyltransferase 1, mitochondrial (GPAM, Q9HCL2); Glycerol-3-phosphate dehydrogenase [NAD(+)], cytoplasmic (GPD1, P21695); Phosphatidylglycerophosphatase and protein-tyrosine phosphatase 1 (PTPMT1, Q8WUK0); 1-acyl-sn-glycerol-3-phosphate acyltransferase epsilon (AGPAT5, Q9NUQ2)

## Metabolites
Anteisopentacosanoyl-CoA; CDP-DG(i-12:0/18:2(9Z,11Z)); CDP-DG(i-13:0/a-25:0); CL(i-13:0/a-25:0/i-12:0/18:2(9Z,11Z)); Coenzyme A; Cytidine monophosphate; Cytidine triphosphate; Dihydroxyacetone phosphate; Glycerol 3-phosphate; Hydrogen Ion; Isotridecanoyl-CoA; LPA(i-13:0/0:0); NAD; NADH; PA(i-13:0/a-25:0); PG(i-13:0/a-25:0); PGP(i-13:0/a-25:0); Phosphate; Pyrophosphate; Water

## References
PMID 16678169, PMID 21173190, PMID 22409430, PMID 18238778, PMID 16460752, PMID 24549054, PMID 7772607, PMID 14702039, PMID 17974005